# Cardiolipin Biosynthesis CL(11:0/19:0/i-19:0/i-22:0) (PW187138)

Organism: Homo sapiens
Category: Metabolic

## Reactions among these elements
1. Dihydroxyacetone phosphate + NADH => Glycerol 3-phosphate + NAD; catalyst: Glycerol-3-phosphate dehydrogenase [NAD(+)], cytoplasmic (GPD1)

## Proteins
Glycerol-3-phosphate dehydrogenase [NAD(+)], cytoplasmic (GPD1, P21695); 1-Acyl-sn-glycerol-3-phosphate acyltransferase epsilon (AGPAT5, Q9NUQ2); Phosphatidate cytidylyltransferase 2 (CDS2, O95674); CDP-diacylglycerol--glycerol-3-phosphate 3-phosphatidyltransferase, mitochondrial (PGS1, Q32NB8); Phosphatidylglycerophosphatase and protein-tyrosine phosphatase 1 (PTPMT1, Q8WUK0); Cardiolipin synthase (CRLS1, Q9UJA2); Glycerol-3-phosphate acyltransferase

## Genes in the diagram
GPAM

## Metabolites
CDP-DG(i-19:0/i-22:0); Coenzyme A; Cytidine monophosphate; Cytidine triphosphate; Dihydroxyacetone phosphate; Glycerol 3-phosphate; Hydrogen Ion; NAD; NADH; Nonadecanoyl-CoA; PG(16:0/16:0); Phosphate; Pyrophosphate; Undecanoyl-CoA; Water

## Summary
Cardiolipin (CL) is an important component of the inner mitochondrial membrane where it constitutes about 20% of the total lipid composition. It is essential for the optimal function of numerous enzymes that are involved in mitochondrial energy metabolism (Wikipedia). Cardiolipin biosynthesis occurs mainly in the mitochondria, but there also exists an alternative synthesis route for CDP-diacylglycerol that takes place in the endoplasmic reticulum. This second route may supplement this pathway. All membrane-localized enzymes are coloured dark green in the image. First, dihydroxyacetone phosphate (or glycerone phosphate) from glycolysis is used by the cytosolic enzyme glycerol-3-phosphate dehydrogenase [NAD(+)] to synthesize sn-glycerol 3-phosphate. Second, the mitochondrial outer membrane enzyme glycerol-3-phosphate acyltransferase esterifies an acyl-group to the sn-1 position of sn-glycerol 3-phosphate to form 1-acyl-sn-glycerol 3-phosphate (lysophosphatidic acid or LPA). Third, the enzyme 1-acyl-sn-glycerol-3-phosphate acyltransferase converts LPA into phosphatidic acid (PA or 1,2-diacyl-sn-glycerol 3-phosphate) by esterifying an acyl-group to the sn-2 position of the glycerol backbone. PA is then transferred to the inner mitochondrial membrane to continue cardiolipin synthesis. Fourth, magnesium-dependent phosphatidate cytidylyltransferase catalyzes the conversion of PA into CDP-diacylglycerol. Fifth, CDP-diacylglycerol--glycerol-3-phosphate 3-phosphatidyltransferase synthesizes phosphatidylglycerophosphate (PGP). Sixth, phosphatidylglycerophosphatase and protein-tyrosine phosphatase dephosphorylates PGP to form phosphatidylglycerol (PG). Last, cardiolipin synthase catalyzes the synthesis of cardiolipin by transferring a phosphatidyl group from a second CDP-diacylglycerol to PG. It requires a divalent metal cation cofactor.

## References
PMID 16678169, PMID 21173190, PMID 22409430, PMID 18238778, PMID 16460752